Nucleotide excision repair - Staphylococcus aureus 502A
KEGG pathway saud03420
Organism: Staphylococcus aureus 502A (Prokaryotes > Bacteria > Bacilli > Staphylococcus)
The steps and any description are KEGG's general ones. This genome's genes are matched to them by orthology.
Class: Genetic Information Processing > Replication and repair

## Genes
CH52_03320: transcription-repair coupling factor [K03723; EC 5.6.2.4]
CH52_01970: excinuclease ABC subunit [K03701]
CH52_01975: excinuclease ABC subunit [K03702]
CH52_09400: ATP-dependent DNA helicase PcrA [K03657; EC 5.6.2.4]
CH52_10655: DNA polymerase I [K02335; EC 2.7.7.7]
ligA (CH52_09405): NAD-dependent DNA ligase LigA [K01972; EC 6.5.1.2]
